Caffeine metabolism in an organism or community that the file does not name
Subsystem of S28_minglc_871_04-11-2021 (andreas-wagner-uzh/community-assembly-2022), a genome-scale metabolic model of an organism or community that the file does not name. It holds 7 reactions.
The model file names no subsystems; reactions are grouped by the subsystem or pathway that their identifiers have in BiGG, VMH, KEGG or MetaCyc, so a group may be only a fragment of its pathway.

reaction | equation | compartment | EC | gene rule | PMID
rxn07746 | NADPH + O2 + H+ + Caffeine => H2O + NADP + Formaldehyde + Theobromine | cytosol | - | - | -
rxn07744 | NADH + O2 + H+ + Caffeine => H2O + NAD + Formaldehyde + Paraxanthine | cytosol | - | - | -
rxn07750 | NADPH + O2 + H+ + Paraxanthine => H2O + NADP + Formaldehyde + 1-Methylxanthine | cytosol | - | - | -
rxn07760 | NADPH + O2 + H+ + 1-Methylxanthine => H2O + NADP + Formaldehyde + xan | cytosol | - | - | -
rxn07729 | NADPH + O2 + H+ + Caffeine => H2O + NADP + Formaldehyde + Paraxanthine | cytosol | - | - | -
rxn07712 | S-Adenosyl-L-methionine + 7-Methylxanthine => S-Adenosyl-homocysteine + Paraxanthine | cytosol | - | - | -
rxn07763 | NADH + O2 + H+ + Theophylline => H2O + NAD + Formaldehyde + 3-Methylxanthine | cytosol | - | - | -